A KEGG organism pathway
Organism: Chlamydia trachomatis IU824 (Prokaryotes > Bacteria > Chlamydiota > Chlamydia)
Genes are placed on KEGG's reference pathway by orthology. The organism may not use every step.

Reaction sequence 1
Step 1: Acetyl-[acyl-carrier protein] + Malonyl-[acyl-carrier protein] => Acetoacetyl-[acp]. Acetyl-[acyl-carrier protein] + Malonyl-[acyl-carrier protein] <=> Acetoacetyl-[acp] + CO2 + Acyl-carrier protein (R04355, EC 2.3.1.179). Catalysed by 3-oxoacyl-[acyl-carrier-protein] synthase II: fabF (BN197_7801).
Step 2: Acetoacetyl-[acp] <=> (3R)-3-Hydroxybutanoyl-[acyl-carrier protein]. (3R)-3-Hydroxybutanoyl-[acyl-carrier protein] + NADP+ <=> Acetoacetyl-[acp] + NADPH + H+ (R04533, EC 1.1.1.100). Catalysed by 3-oxoacyl-[acyl-carrier protein] reductase: fabG (BN197_2371).
Step 3: (3R)-3-Hydroxybutanoyl-[acyl-carrier protein] <=> But-2-enoyl-[acyl-carrier protein]. (3R)-3-Hydroxybutanoyl-[acyl-carrier protein] <=> But-2-enoyl-[acyl-carrier protein] + H2O (R04428, EC 4.2.1.59). Catalysed by 3-hydroxyacyl-[acyl-carrier-protein] dehydratase: fabZ (BN197_5401).
Step 4: But-2-enoyl-[acyl-carrier protein] <=> Butyryl-[acp]. Butyryl-[acp] + NAD+ <=> But-2-enoyl-[acyl-carrier protein] + NADH + H+ (R04429, EC 1.3.1.9). Catalysed by enoyl-[acyl-carrier protein] reductase I: fabI (BN197_1051). Alternatively: Butyryl-[acp] + NADP+ <=> But-2-enoyl-[acyl-carrier protein] + NADPH + H+ (R04430, EC 1.3.1.10). Catalysed by enoyl-[acyl-carrier protein] reductase I: fabI.
Step 5: Butyryl-[acp] + Malonyl-[acyl-carrier protein] => 3-Oxohexanoyl-[acp]. Butyryl-[acp] + Malonyl-[acyl-carrier protein] <=> 3-Oxohexanoyl-[acp] + CO2 + Acyl-carrier protein (R04952, EC 2.3.1.179). Catalysed by 3-oxoacyl-[acyl-carrier-protein] synthase II: fabF.
Step 6: 3-Oxohexanoyl-[acp] <=> (3R)-3-Hydroxyhexanoyl-[acyl-carrier protein]. (3R)-3-Hydroxyhexanoyl-[acyl-carrier protein] + NADP+ <=> 3-Oxohexanoyl-[acp] + NADPH + H+ (R04953, EC 1.1.1.100). Catalysed by 3-oxoacyl-[acyl-carrier protein] reductase: fabG.
Step 7: (3R)-3-Hydroxyhexanoyl-[acyl-carrier protein] <=> trans-Hex-2-enoyl-[acp]. (3R)-3-Hydroxyhexanoyl-[acyl-carrier protein] <=> trans-Hex-2-enoyl-[acp] + H2O (R04954, EC 4.2.1.59). Catalysed by 3-hydroxyacyl-[acyl-carrier-protein] dehydratase: fabZ.
Step 8: trans-Hex-2-enoyl-[acp] <=> Hexanoyl-[acp]. Hexanoyl-[acp] + NAD+ <=> trans-Hex-2-enoyl-[acp] + NADH + H+ (R04955, EC 1.3.1.9). Catalysed by enoyl-[acyl-carrier protein] reductase I: fabI. Alternatively: Hexanoyl-[acp] + NADP+ <=> trans-Hex-2-enoyl-[acp] + NADPH + H+ (R04956, EC 1.3.1.10). Catalysed by enoyl-[acyl-carrier protein] reductase I: fabI.
Step 9: Hexanoyl-[acp] + Malonyl-[acyl-carrier protein] => 3-Oxooctanoyl-[acp]. Hexanoyl-[acp] + Malonyl-[acyl-carrier protein] <=> 3-Oxooctanoyl-[acp] + CO2 + Acyl-carrier protein (R04957, EC 2.3.1.179). Catalysed by 3-oxoacyl-[acyl-carrier-protein] synthase II: fabF.
Step 10: 3-Oxooctanoyl-[acp] <=> (3R)-3-Hydroxyoctanoyl-[acyl-carrier protein]. (3R)-3-Hydroxyoctanoyl-[acyl-carrier protein] + NADP+ <=> 3-Oxooctanoyl-[acp] + NADPH + H+ (R04536, EC 1.1.1.100). Catalysed by 3-oxoacyl-[acyl-carrier protein] reductase: fabG.
Step 11: (3R)-3-Hydroxyoctanoyl-[acyl-carrier protein] <=> trans-Oct-2-enoyl-[acp]. (3R)-3-Hydroxyoctanoyl-[acyl-carrier protein] <=> trans-Oct-2-enoyl-[acp] + H2O (R04537, EC 4.2.1.59). Catalysed by 3-hydroxyacyl-[acyl-carrier-protein] dehydratase: fabZ.
Step 12: trans-Oct-2-enoyl-[acp] <=> Octanoyl-[acp]. Octanoyl-[acp] + NAD+ <=> trans-Oct-2-enoyl-[acp] + NADH + H+ (R04958, EC 1.3.1.9). Catalysed by enoyl-[acyl-carrier protein] reductase I: fabI. Alternatively: Octanoyl-[acp] + NADP+ <=> trans-Oct-2-enoyl-[acp] + NADPH + H+ (R04959, EC 1.3.1.10). Catalysed by enoyl-[acyl-carrier protein] reductase I: fabI.
Step 13: Octanoyl-[acp] + Malonyl-[acyl-carrier protein] => 3-Oxodecanoyl-[acp]. Octanoyl-[acp] + Malonyl-[acyl-carrier protein] <=> 3-Oxodecanoyl-[acp] + CO2 + Acyl-carrier protein (R04960, EC 2.3.1.179). Catalysed by 3-oxoacyl-[acyl-carrier-protein] synthase II: fabF.
Step 14: 3-Oxodecanoyl-[acp] <=> (3R)-3-Hydroxydecanoyl-[acyl-carrier protein]. (3R)-3-Hydroxydecanoyl-[acyl-carrier protein] + NADP+ <=> 3-Oxodecanoyl-[acp] + NADPH (R04534, EC 1.1.1.100). Catalysed by 3-oxoacyl-[acyl-carrier protein] reductase: fabG.
Step 15: (3R)-3-Hydroxydecanoyl-[acyl-carrier protein] <=> trans-Dec-2-enoyl-[acp]. (3R)-3-Hydroxydecanoyl-[acyl-carrier protein] <=> trans-Dec-2-enoyl-[acp] + H2O (R04535, EC 4.2.1.59). Catalysed by 3-hydroxyacyl-[acyl-carrier-protein] dehydratase: fabZ.
Step 16: trans-Dec-2-enoyl-[acp] <=> Decanoyl-[acp]. Decanoyl-[acp] + NAD+ <=> trans-Dec-2-enoyl-[acp] + NADH + H+ (R04961, EC 1.3.1.9). Catalysed by enoyl-[acyl-carrier protein] reductase I: fabI. Alternatively: Decanoyl-[acp] + NADP+ <=> trans-Dec-2-enoyl-[acp] + NADPH + H+ (R04962, EC 1.3.1.10). Catalysed by enoyl-[acyl-carrier protein] reductase I: fabI.
Step 17: Decanoyl-[acp] + Malonyl-[acyl-carrier protein] => 3-Oxododecanoyl-[acp]. Decanoyl-[acp] + Malonyl-[acyl-carrier protein] <=> 3-Oxododecanoyl-[acp] + CO2 + Acyl-carrier protein (R04963, EC 2.3.1.179). Catalysed by 3-oxoacyl-[acyl-carrier-protein] synthase II: fabF.
Step 18: 3-Oxododecanoyl-[acp] <=> (3R)-3-Hydroxydodecanoyl-[acyl-carrier protein]. (3R)-3-Hydroxydodecanoyl-[acyl-carrier protein] + NADP+ <=> 3-Oxododecanoyl-[acp] + NADPH + H+ (R04964, EC 1.1.1.100). Catalysed by 3-oxoacyl-[acyl-carrier protein] reductase: fabG.
Step 19: (3R)-3-Hydroxydodecanoyl-[acyl-carrier protein] <=> trans-Dodec-2-enoyl-[acp]. (3R)-3-Hydroxydodecanoyl-[acyl-carrier protein] <=> trans-Dodec-2-enoyl-[acp] + H2O (R04965, EC 4.2.1.59). Catalysed by 3-hydroxyacyl-[acyl-carrier-protein] dehydratase: fabZ.
Step 20: trans-Dodec-2-enoyl-[acp] <=> Dodecanoyl-[acyl-carrier protein]. Dodecanoyl-[acyl-carrier protein] + NAD+ <=> trans-Dodec-2-enoyl-[acp] + NADH + H+ (R04724, EC 1.3.1.9). Catalysed by enoyl-[acyl-carrier protein] reductase I: fabI. Alternatively: Dodecanoyl-[acyl-carrier protein] + NADP+ <=> trans-Dodec-2-enoyl-[acp] + NADPH + H+ (R04725, EC 1.3.1.10). Catalysed by enoyl-[acyl-carrier protein] reductase I: fabI.
Step 21: Dodecanoyl-[acyl-carrier protein] + Malonyl-[acyl-carrier protein] => 3-Oxotetradecanoyl-[acp]. Dodecanoyl-[acyl-carrier protein] + Malonyl-[acyl-carrier protein] <=> 3-Oxotetradecanoyl-[acp] + CO2 + Acyl-carrier protein (R04726, EC 2.3.1.179). Catalysed by 3-oxoacyl-[acyl-carrier-protein] synthase II: fabF.
Step 22: 3-Oxotetradecanoyl-[acp] <=> (3R)-3-Hydroxytetradecanoyl-[acyl-carrier protein]. (3R)-3-Hydroxytetradecanoyl-[acyl-carrier protein] + NADP+ <=> 3-Oxotetradecanoyl-[acp] + NADPH + H+ (R04566, EC 1.1.1.100). Catalysed by 3-oxoacyl-[acyl-carrier protein] reductase: fabG.
Step 23: (3R)-3-Hydroxytetradecanoyl-[acyl-carrier protein] <=> trans-Tetradec-2-enoyl-[acp]. (3R)-3-Hydroxytetradecanoyl-[acyl-carrier protein] <=> trans-Tetradec-2-enoyl-[acp] + H2O (R04568, EC 4.2.1.59). Catalysed by 3-hydroxyacyl-[acyl-carrier-protein] dehydratase: fabZ.
Step 24: trans-Tetradec-2-enoyl-[acp] <=> Tetradecanoyl-[acp]. Tetradecanoyl-[acp] + NAD+ <=> trans-Tetradec-2-enoyl-[acp] + NADH + H+ (R04966, EC 1.3.1.9). Catalysed by enoyl-[acyl-carrier protein] reductase I: fabI. Alternatively: Tetradecanoyl-[acp] + NADP+ <=> trans-Tetradec-2-enoyl-[acp] + NADPH + H+ (R04967, EC 1.3.1.10). Catalysed by enoyl-[acyl-carrier protein] reductase I: fabI.
Step 25: Tetradecanoyl-[acp] + Malonyl-[acyl-carrier protein] => 3-Oxohexadecanoyl-[acp]. Tetradecanoyl-[acp] + Malonyl-[acyl-carrier protein] <=> 3-Oxohexadecanoyl-[acp] + CO2 + Acyl-carrier protein (R04968, EC 2.3.1.179). Catalysed by 3-oxoacyl-[acyl-carrier-protein] synthase II: fabF.
Step 26: 3-Oxohexadecanoyl-[acp] <=> (3R)-3-Hydroxypalmitoyl-[acyl-carrier protein]. (3R)-3-Hydroxypalmitoyl-[acyl-carrier protein] + NADP+ <=> 3-Oxohexadecanoyl-[acp] + NADPH + H+ (R04543, EC 1.1.1.100). Catalysed by 3-oxoacyl-[acyl-carrier protein] reductase: fabG.
Step 27: (3R)-3-Hydroxypalmitoyl-[acyl-carrier protein] <=> trans-Hexadec-2-enoyl-[acp]. (3R)-3-Hydroxypalmitoyl-[acyl-carrier protein] <=> trans-Hexadec-2-enoyl-[acp] + H2O (R04544, EC 4.2.1.59). Catalysed by 3-hydroxyacyl-[acyl-carrier-protein] dehydratase: fabZ.
Step 28: trans-Hexadec-2-enoyl-[acp] <=> Hexadecanoyl-[acp]. Hexadecanoyl-[acp] + NAD+ <=> trans-Hexadec-2-enoyl-[acp] + NADH + H+ (R04969, EC 1.3.1.9). Catalysed by enoyl-[acyl-carrier protein] reductase I: fabI. Alternatively: Hexadecanoyl-[acp] + NADP+ <=> trans-Hexadec-2-enoyl-[acp] + NADPH + H+ (R04970, EC 1.3.1.10). Catalysed by enoyl-[acyl-carrier protein] reductase I: fabI.

Reaction sequence 2 (genes listed for only part of it)
Step 1: Acetyl-CoA <=> Malonyl-CoA. ATP + Acetyl-CoA + HCO3- <=> ADP + Orthophosphate + Malonyl-CoA (R00742, EC 6.4.1.2). Catalysed by acetyl-CoA carboxylase, biotin carboxylase subunit: accC (BN197_1251); acetyl-CoA carboxylase carboxyl transferase subunit alpha: accA (BN197_2651); acetyl-CoA carboxylase carboxyl transferase subunit beta: accD (BN197_2931); acetyl-CoA carboxylase biotin carboxyl carrier protein: accB (BN197_1241).
Step 2: Malonyl-CoA => Malonyl-[acyl-carrier protein]. Malonyl-CoA + Acyl-carrier protein <=> CoA + Malonyl-[acyl-carrier protein] (R01626, EC 2.3.1.39). Catalysed by [acyl-carrier-protein] S-malonyltransferase: fabD (BN197_2381).
Step 3: From the substrate of step 1: Acetyl-CoA => Acetyl-[acyl-carrier protein]. Reaction R01624. No gene is listed for this step.
Step 4: Acetyl-[acyl-carrier protein] + Malonyl-[acyl-carrier protein] => Acetoacetyl-[acp]. Reaction R04355 (fabF), as in step 1 of reaction sequence 1.
  Alternative to steps 3-4: Acetyl-CoA + Malonyl-[acyl-carrier protein] => Acetoacetyl-[acp]. Acetyl-CoA + Malonyl-[acyl-carrier protein] <=> Acetoacetyl-[acp] + CoA + CO2 (R10707, EC 2.3.1.180). Catalysed by 3-oxoacyl-[acyl-carrier-protein] synthase III: fabH (BN197_2391).

Further reactions
  Acyl-[acyl-carrier protein] + Malonyl-[acyl-carrier protein] => 3-Oxoacyl-[acyl-carrier protein]. Acyl-[acyl-carrier protein] + Malonyl-[acyl-carrier protein] <=> 3-Oxoacyl-[acyl-carrier protein] + CO2 + Acyl-carrier protein (R02768, EC 2.3.1.179). Catalysed by 3-oxoacyl-[acyl-carrier-protein] synthase II: fabF.
  3-Oxoacyl-[acyl-carrier protein] <=> (3R)-3-Hydroxyacyl-[acyl-carrier protein]. (3R)-3-Hydroxyacyl-[acyl-carrier protein] + NADP+ <=> 3-Oxoacyl-[acyl-carrier protein] + NADPH + H+ (R02767, EC 1.1.1.100). Catalysed by 3-oxoacyl-[acyl-carrier protein] reductase: fabG.
  (3R)-3-Hydroxyacyl-[acyl-carrier protein] <=> trans-2,3-Dehydroacyl-[acyl-carrier protein]. (3R)-3-Hydroxyacyl-[acyl-carrier protein] <=> trans-2,3-Dehydroacyl-[acyl-carrier protein] + H2O (R10208, EC 4.2.1.59). Catalysed by 3-hydroxyacyl-[acyl-carrier-protein] dehydratase: fabZ.
  trans-2,3-Dehydroacyl-[acyl-carrier protein] <=> Acyl-[acyl-carrier protein]. Acyl-[acyl-carrier protein] + NAD+ <=> trans-2,3-Dehydroacyl-[acyl-carrier protein] + NADH + H+ (R01403, EC 1.3.1.9). Catalysed by enoyl-[acyl-carrier protein] reductase I: fabI.
  trans-2,3-Dehydroacyl-[acyl-carrier protein] <=> Acyl-[acyl-carrier protein]. Acyl-[acyl-carrier protein] + NADP+ <=> trans-2,3-Dehydroacyl-[acyl-carrier protein] + NADPH + H+ (R01404, EC 1.3.1.10). Catalysed by enoyl-[acyl-carrier protein] reductase I: fabI.
  Hexadecanoyl-[acp] + Malonyl-[acyl-carrier protein] => 3-Oxostearoyl-[acp]. Hexadecanoyl-[acp] + Malonyl-[acyl-carrier protein] <=> 3-Oxostearoyl-[acp] + Acyl-carrier protein + CO2 (R07762, EC 2.3.1.179). Catalysed by 3-oxoacyl-[acyl-carrier-protein] synthase II: fabF.
  3-Oxostearoyl-[acp] <=> (3R)-3-Hydroxyoctadecanoyl-[acyl-carrier protein]. 3-Oxostearoyl-[acp] + NADPH + H+ <=> (3R)-3-Hydroxyoctadecanoyl-[acyl-carrier protein] + NADP+ (R07763, EC 1.1.1.100). Catalysed by 3-oxoacyl-[acyl-carrier protein] reductase: fabG.
  (3R)-3-Hydroxyoctadecanoyl-[acyl-carrier protein] <=> (2E)-Octadecenoyl-[acp]. (3R)-3-Hydroxyoctadecanoyl-[acyl-carrier protein] <=> (2E)-Octadecenoyl-[acp] + H2O (R07764, EC 2.3.1.-, 4.2.1.-). Catalysed by 3-hydroxyacyl-[acyl-carrier-protein] dehydratase: fabZ.
  (2E)-Octadecenoyl-[acp] <=> Octadecanoyl-[acyl-carrier protein]. (2E)-Octadecenoyl-[acp] + NADH + H+ <=> Octadecanoyl-[acyl-carrier protein] + NAD+ (R07765, EC 1.3.1.9). Catalysed by enoyl-[acyl-carrier protein] reductase I: fabI.

Other genes on the map
  acpP (BN197_2361): acyl carrier protein [K02078]

The pathway described above: Fatty acid biosynthesis - Chlamydia trachomatis IU824
KEGG pathway ctri00061
Class: Metabolism > Lipid metabolism

Modules complete in this genome
  Fatty acid biosynthesis, initiation (M00082)
  Fatty acid biosynthesis, elongation (M00083)
